Escherichia coli str. K-12 substr. MG1655 merged with RP_model_1_1 (brsynth/rptools): kegg:Nitrogen metabolism
Organism: Escherichia coli K-12
6 reactions and 11 genes.
The model file names no subsystems; reactions are grouped by the subsystem or pathway that their identifiers have in BiGG, VMH, KEGG or MetaCyc, so a group may be only a fragment of its pathway.

1. R1B0C86C0, EC 1.7.1.14
   H(+) + NADH + 2 nitric oxide → H2O + nitrous oxide + NAD(+)  (cytoplasm)
   Genes: NORV_ECOLI and NORW_ECOLI
   Rhea 29607, 29608; KEGG R02492; MetaNetX MNXR101954

2. R5C2F31DB, EC 4.2.1.1
   CO2 + H2O ⇌ H(+) + hydrogencarbonate  (cytoplasm)
   Genes: CAN_ECOLI or CYNT_ECOLI
   Rhea 10748, 10749; KEGG R10092; MetaNetX MNXR100482

3. R828D8BD6, EC 1.7.1.15, 1.7.1.4
   5 H(+) + 3 NADH + nitrite → NH4(+) + 2 H2O + 3 NAD(+)  (cytoplasm)
   Genes: NIRB_ECOLI and NIRD_ECOLI
   Rhea 24628, 24629; KEGG R00787; MetaNetX MNXR102062

4. R2A514FF5, EC 6.3.1.2
   NH4(+) + ATP + L-glutamate → H(+) + L-glutamine + ADP + phosphate  (cytoplasm)
   Genes: GLN1B_ECOLI or PUUA_ECOLI
   Rhea 16169, 16170; KEGG R00253; MetaNetX MNXR100024

5. R83ED5B3, EC 1.4.1.13
   H(+) + 2-oxoglutarate + L-glutamine + NADPH → NADP(+) + 2 L-glutamate  (cytoplasm)
   Genes: GLTB_ECOLI and GLTD_ECOLI
   Rhea 15501, 15502; KEGG R00114; MetaNetX MNXR100291

6. RA9996BE5, EC 1.4.1.13, 1.4.1.3, 1.4.1.4
   H(+) + NH4(+) + 2-oxoglutarate + NADPH ⇌ H2O + NADP(+) + L-glutamate  (cytoplasm)
   Genes: DHE4_ECOLI
   Rhea 11612, 11613; KEGG R00248; MetaNetX MNXR100086